Fatty acid biosynthesis in Ruminococcus sp. CAG:624 & UBA6407 & UBA4697 (metagenomic species pangenome msp_0752)
Subsystem of Gut microbiome atlas model msp_0752, a genome-scale metabolic model of Ruminococcus sp. CAG:624 & UBA6407 & UBA4697 (metagenomic species pangenome msp_0752). It holds 45 reactions.
The model file names no subsystems; reactions are grouped by the subsystem or pathway that their identifiers have in BiGG, VMH, KEGG or MetaCyc, so a group may be only a fragment of its pathway.

1. Acetyl-CoA:carbon-dioxide ligase (ADP-forming) (rxn00533), EC 6.4.1.2
   ATP + Acetyl-CoA + H2CO3 <-> ADP + Phosphate + H+ + Malonyl-CoA  (cytosol)

2. malonyl-ACP:[acyl-carrier-protein] transferase (rxn05465), EC 2.3.1.0, 2.3.1.39, 2.3.1.85, 2.3.1.86
   Malonyl-CoA + ACP <-> CoA + Malonyl-acyl-carrierprotein-  (cytosol)

3. Octanoyl-[acyl-carrier protein]:malonyl-[acyl-carrier-protein] (rxn05343), EC 2.3.1.41, 2.3.1.85, 2.3.1.86, 2.3.1.179, 2.3.1.180
   H+ + Octanoyl-ACP + Malonyl-acyl-carrierprotein- -> CO2 + 3-oxodecanoyl-acp + ACP  (cytosol)

4. (3R)-3-Hydroxydecanoyl-[acyl-carrier-protein]:NADP+ oxidoreductase (rxn05338), EC 1.1.1.100, 2.3.1.85, 2.3.1.86
   NADPH + H+ + 3-oxodecanoyl-acp -> NADP + (R)-3-Hydroxydecanoyl-[acyl-carrier protein]  (cytosol)

5. (3R)-3-Hydroxybutanoyl-[acyl-carrier-protein] hydro-lyase (rxn05333), EC 2.3.1.85, 2.3.1.86, 4.2.1.58, 4.2.1.60, 4.2.1.61
   (R)-3-Hydroxydecanoyl-[acyl-carrier protein] <-> H2O + (2E)-Decenoyl-[acp]  (cytosol)

6. Decanoyl-[acyl-carrier protein]:malonyl-CoA (rxn05327), EC 1.3.1.9, 2.3.1.86
   NADH + H+ + (2E)-Decenoyl-[acp] -> NAD + Decanoyl-ACP  (cytosol)

7. Decanoyl-[acyl-carrier protein]:malonyl-[acyl-carrier-protein] (rxn05348), EC 2.3.1.41, 2.3.1.85, 2.3.1.86, 2.3.1.179, 2.3.1.180
   H+ + Decanoyl-ACP + Malonyl-acyl-carrierprotein- -> CO2 + 3-oxododecanoyl-acp + ACP  (cytosol)

8. (3R)-3-Hydroxydodecanoyl-[acyl-carrier-protein]:NADP+ oxidoreductase (rxn05340), EC 1.1.1.100, 2.3.1.85, 2.3.1.86
   NADPH + H+ + 3-oxododecanoyl-acp -> NADP + D-3-Hydroxydodecanoyl-[acp]  (cytosol)

9. (3R)-3-Hydroxybutanoyl-[acyl-carrier-protein] hydro-lyase (rxn05331), EC 2.3.1.85, 2.3.1.86, 4.2.1.58, 4.2.1.60, 4.2.1.61
   D-3-Hydroxydodecanoyl-[acp] <-> H2O + (2E)-Dodecenoyl-[acp]  (cytosol)

10. Dodecanoyl-[acyl-carrier protein]:malonyl-CoA (rxn05324), EC 1.3.1.9, 2.3.1.86
   NADH + H+ + (2E)-Dodecenoyl-[acp] -> NAD + Dodecanoyl-ACP  (cytosol)

11. dodecanoyl-[acyl-carrier-protein]:malonyl-[acyl-carrier-protein] (rxn05345), EC 2.3.1.41, 2.3.1.85, 2.3.1.86, 2.3.1.179, 2.3.1.180
   H+ + Dodecanoyl-ACP + Malonyl-acyl-carrierprotein- -> CO2 + 3-oxotetradecanoyl-acp + ACP  (cytosol)

12. (3R)-3-Hydroxytetradecanoyl-[acyl-carrier-protein]:NADP+ (rxn05342), EC 1.1.1.100, 2.3.1.85, 2.3.1.86
   NADPH + H+ + 3-oxotetradecanoyl-acp -> NADP + HMA  (cytosol)

13. (3R)-3-Hydroxypalmitoyl-[acyl-carrier-protein] hydro-lyase (rxn05335), EC 2.3.1.85, 2.3.1.86, 4.2.1.61
   HMA <-> H2O + (2E)-Tetradecenoyl-[acp]  (cytosol)

14. Tetradecanoyl-[acyl-carrier protein]:malonyl-CoA (rxn05323), EC 1.3.1.9, 2.3.1.86
   NADH + H+ + (2E)-Tetradecenoyl-[acp] -> NAD + Myristoyl-ACP  (cytosol)

15. Tetradecanoyl-[acyl-carrier protein]:malonyl-[acyl-carrier-protein] (rxn05344), EC 2.3.1.41, 2.3.1.85, 2.3.1.86, 2.3.1.179, 2.3.1.180
   H+ + Myristoyl-ACP + Malonyl-acyl-carrierprotein- -> CO2 + 3-oxohexadecanoyl-acp + ACP  (cytosol)

16. (3R)-3-Hydroxypalmitoyl-[acyl-carrier-protein]:NADP+ oxidoreductase (rxn05336), EC 1.1.1.100, 2.3.1.85, 2.3.1.86
   NADPH + H+ + 3-oxohexadecanoyl-acp -> NADP + R-3-hydroxypalmitoyl-acyl-carrierprotein-  (cytosol)

17. (3R)-3-Hydroxypalmitoyl-[acyl-carrier-protein] hydro-lyase (rxn05332), EC 2.3.1.85, 2.3.1.86, 4.2.1.61
   R-3-hydroxypalmitoyl-acyl-carrierprotein- <-> H2O + (2E)-Hexadecenoyl-[acp]  (cytosol)

18. Hexadecanoyl-[acyl-carrier protein]:malonyl-CoA (rxn05328), EC 1.3.1.9, 2.3.1.86
   NADH + H+ + (2E)-Hexadecenoyl-[acp] -> NAD + hexadecanoyl-acp  (cytosol)

19. Hexadecanoyl-[acyl-carrier protein:malonyl-CoA (rxn05354), EC 1.3.1.10, 2.3.1.85
   NADPH + H+ + (2E)-Hexadecenoyl-[acp] -> NADP + hexadecanoyl-acp  (cytosol)

20. acetyl-CoA:[acyl-carrier-protein] S-acetyltransferase (rxn05349), EC 2.3.1.179, 2.3.1.180, 2.3.1.38, 2.3.1.41, 2.3.1.85, 2.3.1.86
   Acetyl-CoA + ACP <-> CoA + Acetyl-ACP  (cytosol)

21. Acyl-[acyl-carrier-protein]:malonyl-[acyl-carrier-protein] (rxn05347), EC 2.3.1.41, 2.3.1.85, 2.3.1.86, 2.3.1.179, 2.3.1.180
   H+ + Malonyl-acyl-carrierprotein- + Acetyl-ACP -> CO2 + Acetoacetyl-ACP + ACP  (cytosol)

22. (3R)-3-Hydroxybutanoyl-[acyl-carrier protein]:NADP+ oxidoreductase (rxn05339), EC 1.1.1.100, 2.3.1.85, 2.3.1.86
   NADP + (R)-3-Hydroxybutanoyl-[acyl-carrier protein] <-> NADPH + H+ + Acetoacetyl-ACP  (cytosol)

23. Tetradecanoyl-[acyl-carrier protein]:malonyl-CoA (rxn05351), EC 1.3.1.10, 2.3.1.85
   NADPH + H+ + (2E)-Tetradecenoyl-[acp] -> NADP + Myristoyl-ACP  (cytosol)

24. Dodecanoyl-[acyl-carrier-protein] hydrolase (rxn06556), EC 3.1.2.21, 3.1.2.14
   H2O + Dodecanoyl-ACP -> H+ + ddca + ACP  (cytosol)

25. Dodecanoyl-[acyl-carrier protein]: malonyl-CoA (rxn05355), EC 1.3.1.10, 2.3.1.85
   NADPH + H+ + (2E)-Dodecenoyl-[acp] -> NADP + Dodecanoyl-ACP  (cytosol)

26. fatty-acyl-ACP hydrolase (rxn08433), EC 3.1.2.14, 3.1.2.-
   H2O + Decanoyl-ACP -> H+ + Decanoate + ACP  (cytosol)

27. Decanoyl-[acyl-carrier protein]:malonyl-CoA (rxn05356), EC 1.3.1.10, 2.3.1.85
   NADPH + H+ + (2E)-Decenoyl-[acp] -> NADP + Decanoyl-ACP  (cytosol)

28. butyryl-[acyl-carrier protein]:malonyl-[acyl-carrier-protein] (rxn05346), EC 2.3.1.41, 2.3.1.85, 2.3.1.86, 2.3.1.179, 2.3.1.180
   H+ + Butyryl-ACP + Malonyl-acyl-carrierprotein- -> CO2 + 3-Oxohexanoyl-[acp] + ACP  (cytosol)

29. (3R)-3-Hydroxyhexanoyl-[acyl-carrier-protein]:NADP+ oxidoreductase (rxn05337), EC 1.1.1.100, 2.3.1.85, 2.3.1.86
   NADPH + H+ + 3-Oxohexanoyl-[acp] -> NADP + D-3-Hydroxyhexanoyl-[acp]  (cytosol)

30. (3R)-3-Hydroxybutanoyl-[acyl-carrier-protein] hydro-lyase (rxn05330), EC 2.3.1.85, 2.3.1.86, 4.2.1.58
   D-3-Hydroxyhexanoyl-[acp] <-> H2O + (2E)-Hexenoyl-[acp]  (cytosol)

31. Hexanoyl-[acyl-carrier protein]:malonyl-CoA (rxn05326), EC 1.3.1.9, 2.3.1.86
   NADH + H+ + (2E)-Hexenoyl-[acp] -> NAD + Hexanoyl-ACP  (cytosol)

32. hexanoyl-[acyl-carrier protein]:malonyl-[acyl-carrier-protein] (rxn05350), EC 2.3.1.41, 2.3.1.85, 2.3.1.86, 2.3.1.179, 2.3.1.180
   H+ + Hexanoyl-ACP + Malonyl-acyl-carrierprotein- -> CO2 + 3-oxooctanoyl-acp + ACP  (cytosol)

33. (3R)-3-Hydroxyoctanoyl-[acyl-carrier-protein]:NADP+ oxidoreductase (rxn05341), EC 1.1.1.100, 2.3.1.85, 2.3.1.86
   NADPH + H+ + 3-oxooctanoyl-acp -> NADP + (R)-3-Hydroxyoctanoyl-[acyl-carrier protein]  (cytosol)

34. (3R)-3-Hydroxybutanoyl-[acyl-carrier-protein] hydro-lyase (rxn05334), EC 2.3.1.85, 2.3.1.86, 4.2.1.58, 4.2.1.59, 4.2.1.61
   (R)-3-Hydroxyoctanoyl-[acyl-carrier protein] <-> H2O + (2E)-Octenoyl-[acp]  (cytosol)

35. Octanoyl-[acyl-carrier protein]:malonyl-CoA (rxn05325), EC 1.3.1.9, 2.3.1.86
   NADH + H+ + (2E)-Octenoyl-[acp] -> NAD + Octanoyl-ACP  (cytosol)

36. fatty-acyl-ACP hydrolase (rxn08438), EC 3.1.2.14, 3.1.2.-
   H2O + Octanoyl-ACP -> H+ + octanoate + ACP  (cytosol)

37. Octanoyl-[acyl-carrier protein]:malonyl-CoA (rxn05352), EC 1.3.1.10, 2.3.1.85
   NADPH + H+ + (2E)-Octenoyl-[acp] -> NADP + Octanoyl-ACP  (cytosol)

38. Hexanoyl-[acyl-carrier protein]:oxoacyl- and enoyl-reducing and (rxn05357), EC 1.3.1.10, 2.3.1.85
   NADPH + H+ + (2E)-Hexenoyl-[acp] -> NADP + Hexanoyl-ACP  (cytosol)

39. Palmitate:CoA ligase (AMP-forming) (rxn00947), EC 6.2.1.3
   ATP + CoA + H+ + Palmitate -> PPi + AMP + Palmitoyl-CoA  (cytosol)

40. (3R)-3-Hydroxybutanoyl-[acyl-carrier-protein] hydro-lyase (rxn05329), EC 4.2.1.58
   (R)-3-Hydroxybutanoyl-[acyl-carrier protein] <-> H2O + But-2-enoyl-[acyl-carrier protein]  (cytosol)

41. Butyryl-[acyl-carrier protein]:malonyl-CoA (rxn05322), EC 1.3.1.9, 2.3.1.86
   NADH + H+ + But-2-enoyl-[acyl-carrier protein] -> NAD + Butyryl-ACP  (cytosol)

42. Butyryl-[acyl-carrier protein]:malonyl-CoA (rxn05353), EC 1.3.1.10
   NADPH + H+ + But-2-enoyl-[acyl-carrier protein] -> NADP + Butyryl-ACP  (cytosol)

43. 3oxoacyl-acp reductase (c18:0) (rxn07577), EC 1.1.1.100
   NADPH + H+ + 3-Oxostearoyl-[acp] -> NADP + 3-Hydroxystearoyl-[acp]  (cytosol)

44. 3hydroxyacyl-acp dehydratase (c18:0) (rxn07578), EC 4.2.1.-
   H2O + (2E)-Octadecenoyl-[acp] -> 3-Hydroxystearoyl-[acp]  (cytosol)

45. rxn07579, EC 1.3.1.-
   NADH + H+ + (2E)-Octadecenoyl-[acp] -> NAD + Stearoyl-[acyl-carrier protein]  (cytosol)